# Degradation of flavonoids - Paraburkholderia sp. 22B1P
KEGG pathway pazz00946
Organism: Paraburkholderia sp. 22B1P (Prokaryotes > Bacteria > Betaproteobacteria > Paraburkholderia)
Derived from the reference map by orthology, which does not show that the pathway is active here.
Only part of this genome's gene assignments is listed here.
Class: Metabolism > Biosynthesis of other secondary metabolites

Flavonoids are polyphenolic compounds with the C6-C3-C6 skeleton structure. Natural flavonoids, including their O-glycoside and C-glycoside forms, are synthesized as plant secondary metabolites and thus ubiquitously found in foods of plant origin. Because of the potential health benefits of dietary flavonoids, there has been much interest in characterizing the involvement of gut microbiome and identifying key metabolites and their interactions. For example, equol metabolized from soy products is known to have estrogenic activity.

Reactions:
* Daidzin => Daidzein. Daidzin + H2O <=> Daidzein + beta-D-Glucose (R13051, EC 3.2.1.21). Catalysed by beta-glucosidase: PBP221_45720.
* Genistin => Genistein. Genistin + H2O <=> Genistein + beta-D-Glucose (R13052, EC 3.2.1.21). Catalysed by beta-glucosidase: PBP221_45720.
* Isoquercitrin => Quercetin. Isoquercitrin + H2O <=> Quercetin + beta-D-Glucose (R13065, EC 3.2.1.21). Catalysed by beta-glucosidase: PBP221_45720.
* Naringenin 7-O-beta-D-glucoside => Naringenin. Naringenin 7-O-beta-D-glucoside + H2O <=> Naringenin + beta-D-Glucose (R13081, EC 3.2.1.21). Catalysed by beta-glucosidase: PBP221_45720.
